Model Exported from COBRA Toolbox (emilpaulitz/PCM): Strigol biosynthesis
Organism: an organism or community that the file does not name
8 reactions and 4 genes.

- beta-Carotene <=> 9-cis-beta-Carotene in the chloroplast. beta-carotene 9-cis-all-trans isomerase (EC 5.2.1.14), encoded by AT1G03055. Rhea 34455, 34456; KEGG R10282; MetaNetX MNXR113639.
- O2, oxygen + 9-cis-beta-Carotene <=> 9-cis-10'-Apo-beta-carotenal + beta-Ionone in the chloroplast. 9-cis-beta-carotene:O2 oxidoreductase (9',10'-cleaving) (EC 1.13.11.68), encoded by AT2G44990. Rhea 34399, 34400; KEGG R10557; MetaNetX MNXR113887.
- 2 O2, oxygen + 9-cis-10'-Apo-beta-carotenal <=> Carlactone + (2E,4E,6E)-7-Hydroxy-4-methylhepta-2,4,6-trienal in the chloroplast. 9-cis-10'-apo-beta-carotenal:O2 oxidoreductase (14,15-cleaving, carlactone-forming) (EC 1.13.11.69), encoded by AT4G32810. Rhea 34403, 34404; KEGG R10558; MetaNetX MNXR196378.
- 3 O2, oxygen + 2 Carlactone <=> 2 H2O, water + 2 (11R)-Carlactonoic acid in the chloroplast. R13560 (EC 1.14.-.-), encoded by AT2G26170. KEGG R13560. Modified to account for stoichiometry; Mechanism unknown
- O2, oxygen + 2 (11R)-Carlactonoic acid <=> 2 H2O, water + 2 5-Deoxystrigol in the chloroplast. R13563, encoded by AT1G03055. KEGG R13563. Modified to account for stoichiometry; Mechanism unknown
- O2, oxygen + 2 5-Deoxystrigol <=> 2 Strigol in the chloroplast. R08990 (EC 1.14.13.-), encoded by AT1G03055. KEGG R08990; MetaNetX MNXR112476. Modified to account for stoichiometry; Mechanism unknown
- Strigol [chloroplast] => Strigol [cytosol]. Strigol transporter, no gene assigned.
Boundary reactions, chloroplast, leaves the system: (2E,4E,6E)-7-Hydroxy-4-methylhepta-2,4,6-trienal.

Genes: AT1G03055, AT2G44990, AT4G32810, AT2G26170